The Consensus Genome-Scale Metabolic Model of Yeast (SysBioChalmers/overflow): 2-Oxocarboxylic acid metabolism
Organism: an organism or community that the file does not name
54 reactions and 36 genes.

1. 2-methylcitrate synthase, EC 2.3.3.1
   H2O + oxaloacetate + propionyl-CoA -> 2-methylcitrate + coenzyme A + H+  (mitochondrion)
   Genes: COBRAProtein881 [CIT3]
   Evidence: PMID 16332871

2. 2-oxo-4-methyl-3-carboxypentanoate decarboxylation, EC 2.6.1.42
   (2S)-2-isopropyl-3-oxosuccinate + H+ -> 4-methyl-2-oxopentanoate + carbon dioxide  (mitochondrion)
   Genes: COBRAProtein427 [BAT1]

3. leucine transaminase, EC 2.6.1.42
   2-oxoglutarate + L-leucine <-> 4-methyl-2-oxopentanoate + L-glutamate  (mitochondrion)
   Genes: COBRAProtein427 [BAT1]
   Evidence: PMID 8798704

4. acteylornithine transaminase, EC 2.6.1.11
   2-acetamido-5-oxopentanoate + L-glutamate -> 2-oxoglutarate + N(2)-acetyl-L-ornithine  (mitochondrion)
   Genes: COBRAProtein782 [ARG8]

5. isoleucine transaminase, EC 2.6.1.42
   2-oxoglutarate + L-isoleucine <-> (S)-3-methyl-2-oxopentanoate + L-glutamate  (mitochondrion)
   Genes: COBRAProtein427 [BAT1]
   Evidence: PMID 8798704

6. aspartate transaminase, EC 2.6.1.1
   L-glutamate + oxaloacetate -> 2-oxoglutarate + L-aspartate  (mitochondrion)
   Genes: COBRAProtein536 [AAT1]
   Evidence: PMID 1482685

7. L-alanine transaminase, EC 2.6.1.2
   2-oxoglutarate + L-alanine <-> L-glutamate + pyruvate  (mitochondrion)
   Genes: COBRAProtein596 [ALT1]

8. N-acteylglutamate synthase, EC 2.3.1.1, 2.3.1.35
   acetyl-CoA + L-glutamate -> coenzyme A + H+ + N-acetyl-L-glutamate  (mitochondrion)
   Genes: COBRAProtein466 [ARG2] or COBRAProtein677 [ARG7]

9. acetylglutamate kinase, EC 1.2.1.38, 2.7.2.8
   ATP + N-acetyl-L-glutamate -> ADP + N-acetyl-L-gamma-glutamyl phosphate  (mitochondrion)
   Genes: COBRAProtein272 [ARG5,6]

10. N-acetyl-g-glutamyl-phosphate reductase, EC 1.2.1.38, 2.7.2.8
   H+ + N-acetyl-L-gamma-glutamyl phosphate + NADPH -> 2-acetamido-5-oxopentanoate + NADP(+) + phosphate  (mitochondrion)
   Genes: COBRAProtein272 [ARG5,6]

11. isocitrate dehydrogenase, EC 1.1.1.42
   isocitrate + NADP(+) -> 2-oxoglutarate + carbon dioxide + NADPH  (mitochondrion)
   Genes: COBRAProtein131 [IDP1]
   Evidence: PMID 1989987, 8099357

12. L-erythro-4-hydroxyglutamate:2-oxoglutarate aminotransferase, EC 2.6.1.1
   2-oxoglutarate + erythro-4-hydroxy-L-glutamic acid -> 4-hydroxy-2-oxoglutarate + L-glutamate  (mitochondrion)
   Genes: COBRAProtein536 [AAT1]

13. ornithine transacetylase, EC 2.3.1.1, 2.3.1.35
   L-glutamate + N(2)-acetyl-L-ornithine -> N-acetyl-L-glutamate + ornithine  (mitochondrion)
   Genes: COBRAProtein677 [ARG7]

14. valine transaminase, mitochondiral, EC 2.6.1.42
   2-oxoglutarate + L-valine <-> 3-methyl-2-oxobutanoate + L-glutamate  (mitochondrion)
   Genes: COBRAProtein427 [BAT1]
   Evidence: PMID 9748245

15. 2-isopropylmalate synthase, EC 2.3.3.13
   3-methyl-2-oxobutanoate + acetyl-CoA + H2O -> 2-isopropylmalate + coenzyme A + H+  (mitochondrion)
   Genes: COBRAProtein725 [LEU4]
   Evidence: PMID 6090272

16. homocitrate synthase, EC 2.3.3.14
   2-oxoglutarate + acetyl-CoA + H2O -> coenzyme A + H+ + homocitrate  (mitochondrion)
   Genes: COBRAProtein141 [LYS21] or COBRAProtein148 [LYS20]

17. 2-methylcitrate dehydratase, EC 4.2.1.36
   homocitrate <-> but-1-ene-1,2,4-tricarboxylic acid + H2O  (mitochondrion)
   Genes: COBRAProtein186 [LYS4]
   Evidence: PMID 5908136

18. homoacontinate hydratase, EC 4.2.1.36
   but-1-ene-1,2,4-tricarboxylic acid + H2O <-> homoisocitrate  (mitochondrion)
   Genes: COBRAProtein1019 [ACO2] or COBRAProtein186 [LYS4]
   Evidence: PMID 2507177

19. homoisocitrate dehydrogenase, EC 1.1.1.87
   homoisocitrate + NAD -> 2-oxoadipic acid + carbon dioxide + H+ + NADH  (mitochondrion)
   Genes: COBRAProtein440 [LYS12]
   Evidence: PMID 10714900

20. 2-aceto-2-hydroxybutanoate synthase, EC 2.2.1.6
   2-oxobutanoate + H+ + pyruvate -> (S)-2-acetyl-2-hydroxybutanoate + carbon dioxide  (mitochondrion)
   Genes: (COBRAProtein98 [ILV6] and COBRAProtein682 [ILV2]) or COBRAProtein682 [ILV2]
   Evidence: PMID 8972574

21. ketol-acid reductoisomerase (2-aceto-2-hydroxybutanoate), EC 1.1.1.86
   (S)-2-acetyl-2-hydroxybutanoate + H+ + NADPH -> (2R,3R)-2,3-dihydroxy-3-methylpentanoate + NADP(+)  (mitochondrion)
   Genes: COBRAProtein636 [ILV5]
   Evidence: PMID 3027658

22. dihydroxy-acid dehydratase (2,3-dihydroxy-3-methylpentanoate), EC 4.2.1.9
   (2R,3R)-2,3-dihydroxy-3-methylpentanoate -> (S)-3-methyl-2-oxopentanoate + H2O  (mitochondrion)
   Genes: COBRAProtein493 [ILV3]
   Evidence: PMID 14576278

23. acetolactate synthase, EC 2.2.1.6
   H+ + 2 pyruvate -> 2-acetyllactic acid + carbon dioxide  (mitochondrion)
   Genes: (COBRAProtein98 [ILV6] and COBRAProtein682 [ILV2]) or COBRAProtein682 [ILV2]
   Evidence: PMID 8972574

24. acetohydroxy acid isomeroreductase, EC 1.1.1.86
   2-acetyllactic acid + H+ + NADPH -> (R)-2,3-dihydroxy-3-methylbutanoate + NADP(+)  (mitochondrion)
   Genes: COBRAProtein636 [ILV5]
   Evidence: PMID 8972574

25. dihydroxy-acid dehydratase (2,3-dihydroxy-3-methylbutanoate), EC 4.2.1.9
   (R)-2,3-dihydroxy-3-methylbutanoate -> 3-methyl-2-oxobutanoate + H2O  (mitochondrion)
   Genes: COBRAProtein493 [ILV3]
   Evidence: PMID 14576278

26. 3-isopropylmalate dehydratase, EC 4.2.1.33
   (2R,3S)-3-isopropylmalate <-> 2-isopropylmaleic acid + H2O  (cytoplasm)
   Genes: COBRAProtein305 [LEU1]
   Evidence: PMID 3071717

27. 2-isopropylmalate hydratase, EC 4.2.1.33
   2-isopropylmaleic acid + H2O <-> 2-isopropylmalate  (cytoplasm)
   Genes: COBRAProtein305 [LEU1]
   Evidence: PMID 3071717

28. 3-isopropylmalate dehydrogenase, EC 1.1.1.85
   (2R,3S)-3-isopropylmalate + NAD -> (2S)-2-isopropyl-3-oxosuccinate + H+ + NADH  (cytoplasm)
   Genes: COBRAProtein99 [LEU2]
   Evidence: PMID 6297759

29. 2-oxo-4-methyl-3-carboxypentanoate decarboxylation, EC 2.6.1.42
   (2S)-2-isopropyl-3-oxosuccinate + H+ -> 4-methyl-2-oxopentanoate + carbon dioxide  (cytoplasm)
   Genes: COBRAProtein513 [BAT2]

30. leucine transaminase, EC 2.6.1.42
   2-oxoglutarate + L-leucine <-> 4-methyl-2-oxopentanoate + L-glutamate  (cytoplasm)
   Genes: COBRAProtein513 [BAT2]
   Evidence: PMID 9748245

31. 2-aminoadipate transaminase, EC 2.6.1.39, 2.6.1.57, 2.6.1.7
   2-oxoadipic acid + L-glutamate <-> 2-oxoglutarate + L-2-aminoadipate  (cytoplasm)
   Genes: COBRAProtein281 [YER152C] or COBRAProtein326 [ARO8] or COBRAProtein464 [BNA3]
   Evidence: PMID 10714900, 19342587

32. aspartate transaminase, EC 2.6.1.1
   2-oxoglutarate + L-aspartate <-> L-glutamate + oxaloacetate  (cytoplasm)
   Genes: COBRAProtein586 [AAT2]
   Evidence: PMID 1859361

33. isoleucine transaminase, EC 2.6.1.42
   2-oxoglutarate + L-isoleucine <-> (S)-3-methyl-2-oxopentanoate + L-glutamate  (cytoplasm)
   Genes: COBRAProtein513 [BAT2]
   Evidence: PMID 8798704

34. phenylalanine transaminase, EC 2.6.1.39, 2.6.1.57
   2-oxoglutarate + L-phenylalanine <-> keto-phenylpyruvate + L-glutamate  (cytoplasm)
   Genes: COBRAProtein326 [ARO8]
   Evidence: PMID 9491082, 9491083

35. tyrosine transaminase, EC 2.6.1.39, 2.6.1.57
   3-(4-hydroxyphenyl)pyruvate + L-glutamate <-> 2-oxoglutarate + L-tyrosine  (cytoplasm)
   Genes: COBRAProtein326 [ARO8]
   Evidence: PMID 9491082, 9491083

36. isocitrate dehydrogenase (NADP), EC 1.1.1.42
   isocitrate + NADP(+) <-> 2-oxoglutarate + carbon dioxide + NADPH  (cytoplasm)
   Genes: COBRAProtein611 [IDP2]
   Evidence: PMID 9175438

37. L-erythro-4-hydroxyglutamate:2-oxoglutarate aminotransferase, EC 2.6.1.1
   2-oxoglutarate + erythro-4-hydroxy-L-glutamic acid -> 4-hydroxy-2-oxoglutarate + L-glutamate  (cytoplasm)
   Genes: COBRAProtein586 [AAT2]

38. valine transaminase, EC 2.6.1.42
   2-oxoglutarate + L-valine <-> 3-methyl-2-oxobutanoate + L-glutamate  (cytoplasm)
   Genes: COBRAProtein513 [BAT2]
   Evidence: PMID 9748245

39. 2-isopropylmalate synthase, EC 2.3.3.13
   3-methyl-2-oxobutanoate + acetyl-CoA + H2O -> 2-isopropylmalate + coenzyme A + H+  (cytoplasm)
   Genes: COBRAProtein725 [LEU4] or COBRAProtein797 [LEU9]
   Evidence: PMID 6090272

40. tryptophan transaminase, EC 2.6.1.39, 2.6.1.57
   2-oxoglutarate + L-tryptophan -> indole-3-pyruvate + L-glutamate  (cytoplasm)
   Genes: COBRAProtein326 [ARO8]
   Evidence: PMID 9491082, 9491083

41. aspartate kinase, EC 2.7.2.4
   ATP + L-aspartate -> 4-phospho-L-aspartate + ADP  (cytoplasm)
   Genes: COBRAProtein263 [HOM3]
   Evidence: PMID 9315655

42. aspartate-semialdehyde dehydrogenase, EC 1.2.1.11
   4-phospho-L-aspartate + H+ + NADPH -> L-aspartate 4-semialdehyde + NADP(+) + phosphate  (cytoplasm)
   Genes: COBRAProtein177 [HOM2]
   Evidence: PMID 2570346

43. citrate synthase, EC 2.3.3.1
   acetyl-CoA + H2O + oxaloacetate -> citrate + coenzyme A + H+  (mitochondrion)
   Genes: COBRAProtein748 [CIT1] or COBRAProtein881 [CIT3]
   Evidence: PMID 9140965

44. citrate to cis-aconitate(3-), EC 4.2.1.3
   citrate <-> cis-aconitate + H2O  (mitochondrion)
   Genes: COBRAProtein628 [ACO1]
   Evidence: PMID 21623372

45. cis-aconitate(3-) to isocitrate, EC 4.2.1.3
   cis-aconitate + H2O <-> isocitrate  (mitochondrion)
   Genes: COBRAProtein628 [ACO1]
   Evidence: PMID 21623372

46. isocitrate dehydrogenase (NAD+), EC 1.1.1.41
   isocitrate + NAD -> 2-oxoglutarate + carbon dioxide + NADH  (mitochondrion)
   Genes: COBRAProtein719 [IDH1] and COBRAProtein804 [IDH2]
   Evidence: PMID 1644826

47. citrate to cis-aconitate(3-), cytoplasmic, EC 4.2.1.3
   citrate <-> cis-aconitate + H2O  (cytoplasm)
   Genes: COBRAProtein628 [ACO1]
   Evidence: PMID 15975908

48. cis-aconitate(3-) to isocitrate, EC 4.2.1.3
   cis-aconitate + H2O <-> isocitrate  (cytoplasm)
   Genes: COBRAProtein628 [ACO1]
   Evidence: PMID 15975908

49. homocitrate synthase, EC 2.3.3.14
   2-oxoglutarate + acetyl-CoA + H2O -> coenzyme A + H+ + homocitrate  (nucleus)
   Genes: COBRAProtein141 [LYS21] or COBRAProtein148 [LYS20]

50. isocitrate dehydrogenase (NADP+), peroxisomal, EC 1.1.1.42
   isocitrate + NADP(+) -> 2-oxoglutarate + carbon dioxide + NADPH  (peroxisome)
   Genes: COBRAProtein717 [IDP3]
   Evidence: PMID 9175438

51. aspartate transaminase, EC 2.6.1.1
   2-oxoglutarate + L-aspartate <-> L-glutamate + oxaloacetate  (peroxisome)
   Genes: COBRAProtein586 [AAT2]
   Evidence: PMID 9288922

52. tyrosine transaminase, EC 2.6.1.1
   3-(4-hydroxyphenyl)pyruvate + L-glutamate -> 2-oxoglutarate + L-tyrosine  (peroxisome)
   Genes: COBRAProtein586 [AAT2]

53. L-erythro-4-hydroxyglutamate:2-oxoglutarate aminotransferase, EC 2.6.1.1
   2-oxoglutarate + erythro-4-hydroxy-L-glutamic acid -> 4-hydroxy-2-oxoglutarate + L-glutamate  (peroxisome)
   Genes: COBRAProtein586 [AAT2]

54. citrate synthase, peroxisomal, EC 2.3.3.16
   acetyl-CoA + H2O + oxaloacetate -> citrate + coenzyme A + H+  (peroxisome)
   Genes: COBRAProtein109 [CIT2]
   Evidence: PMID 10587442

Genes: COBRAProtein98, COBRAProtein682, COBRAProtein281, COBRAProtein326, COBRAProtein464, COBRAProtein305, COBRAProtein725, COBRAProtein797, COBRAProtein186, COBRAProtein881, COBRAProtein513, COBRAProtein427, COBRAProtein99, COBRAProtein636, COBRAProtein272, COBRAProtein782, COBRAProtein263, COBRAProtein586, COBRAProtein536, COBRAProtein177, COBRAProtein628, COBRAProtein748, COBRAProtein109, COBRAProtein493, COBRAProtein1019, COBRAProtein141, COBRAProtein148, COBRAProtein440, COBRAProtein719, COBRAProtein804, COBRAProtein611, COBRAProtein717, COBRAProtein596, COBRAProtein466, COBRAProtein677, COBRAProtein131